Microbial metabolism in diverse environments - Brucella canis HSK A52141 (part 1 of 2)
KEGG pathway bsk01120
Organism: Brucella canis HSK A52141 (Prokaryotes > Bacteria > Alphaproteobacteria > Brucella)
Genes are placed on KEGG's reference pathway by orthology. The organism may not use every step.
Class: Pathway map

[Pentose phosphate pathway (Pentose phosphate cycle) (module M00004, complete in this genome)]
1) beta-D-Glucose 6-phosphate <=> D-Glucono-1,5-lactone 6-phosphate. beta-D-Glucose 6-phosphate + NADP+ <=> D-Glucono-1,5-lactone 6-phosphate + NADPH + H+ (R02736, EC 1.1.1.363, 1.1.1.49). Catalysed by glucose-6-phosphate 1-dehydrogenase: BCA52141_II0097. Alternatively: beta-D-Glucose 6-phosphate + NAD+ <=> D-Glucono-1,5-lactone 6-phosphate + NADH + H+ (R10907, EC 1.1.1.363). Catalysed by glucose-6-phosphate 1-dehydrogenase: BCA52141_II0097.
2) D-Glucono-1,5-lactone 6-phosphate <=> 6-Phospho-D-gluconate. D-Glucono-1,5-lactone 6-phosphate + H2O <=> 6-Phospho-D-gluconate (R02035, EC 3.1.1.31). Catalysed by 6-phosphogluconolactonase: BCA52141_II0094.
3) 6-Phospho-D-gluconate <=> D-Ribulose 5-phosphate. 6-Phospho-D-gluconate + NADP+ <=> D-Ribulose 5-phosphate + CO2 + NADPH + H+ (R01528, EC 1.1.1.44). Catalysed by 6-phosphogluconate dehydrogenase: BCA52141_II1064. Alternatively: 6-Phospho-D-gluconate + NAD+ <=> D-Ribulose 5-phosphate + CO2 + NADH + H+ (R10221, EC 1.1.1.343). Catalysed by 6-phosphogluconate dehydrogenase: BCA52141_II1064.
4) D-Ribulose 5-phosphate <=> D-Xylulose 5-phosphate (R01529, EC 5.1.3.1). Catalysed by ribulose-phosphate 3-epimerase: BCA52141_I0367.
5) From the product of step 3: D-Ribulose 5-phosphate <=> D-Ribose 5-phosphate. D-Ribose 5-phosphate <=> D-Ribulose 5-phosphate (R01056, EC 5.3.1.6). Catalysed by ribose 5-phosphate isomerase A: BCA52141_I0115.
6) D-Ribose 5-phosphate + D-Xylulose 5-phosphate <=> Sedoheptulose 7-phosphate + D-Glyceraldehyde 3-phosphate. Sedoheptulose 7-phosphate + D-Glyceraldehyde 3-phosphate <=> D-Ribose 5-phosphate + D-Xylulose 5-phosphate (R01641, EC 2.2.1.1). Catalysed by transketolase: BCA52141_I2433.
7) Sedoheptulose 7-phosphate + D-Glyceraldehyde 3-phosphate <=> D-Erythrose 4-phosphate + D-Fructose 6-phosphate (R08575, EC 2.2.1.2). Catalysed by transaldolase: BCA52141_I2314.
8) D-Erythrose 4-phosphate + D-Xylulose 5-phosphate <=> D-Fructose 6-phosphate + D-Glyceraldehyde 3-phosphate. D-Fructose 6-phosphate + D-Glyceraldehyde 3-phosphate <=> D-Erythrose 4-phosphate + D-Xylulose 5-phosphate (R01067, EC 2.2.1.1). Catalysed by transketolase: BCA52141_I2433.
9) D-Fructose 6-phosphate <=> alpha-D-Glucose 6-phosphate. alpha-D-Glucose 6-phosphate <=> D-Fructose 6-phosphate (R13199, EC 5.3.1.9). Catalysed by glucose-6-phosphate isomerase: BCA52141_I1229.
10) alpha-D-Glucose 6-phosphate <=> beta-D-Glucose 6-phosphate (R02739, EC 5.3.1.9). Catalysed by glucose-6-phosphate isomerase: BCA52141_I1229.

[Denitrification, nitrate => nitrogen (module M00529, complete in this genome)]
1) Nitrate <=> Nitrite. Nitrite + Acceptor + H2O <=> Nitrate + Reduced acceptor (R00798, EC 1.7.99.-). Catalysed by nitrate reductase / nitrite oxidoreductase, alpha subunit: BCA52141_II0763; nitrate reductase / nitrite oxidoreductase, beta subunit: BCA52141_II0765; nitrate reductase gamma subunit: BCA52141_II0769.
2) Nitrite <=> Nitric oxide. Nitric oxide + H2O + Ferricytochrome c <=> Nitrite + Ferrocytochrome c + H+ (R00783, EC 1.7.2.1). Catalysed by nitrite reductase (NO-forming): BCA52141_II0826. Alternatively: Nitric oxide + H2O + Oxidized azurin <=> Nitrite + Reduced azurin + H+ (R00785, EC 1.7.2.1). Catalysed by nitrite reductase (NO-forming): BCA52141_II0826.
3) Nitric oxide <=> Nitrous oxide. 2 Nitric oxide + 2 Ferrocytochrome c + 2 H+ <=> Nitrous oxide + 2 Ferricytochrome c + H2O (R00294, EC 1.7.2.5). Catalysed by nitric oxide reductase subunit C: BCA52141_II0848; nitric oxide reductase subunit B: BCA52141_II0846.
4) Nitrous oxide <=> Nitrogen. Nitrogen + 2 Ferricytochrome c + H2O <=> Nitrous oxide + 2 Ferrocytochrome c + 2 H+ (R02804, EC 1.7.2.4). Catalysed by nitrous-oxide reductase: BCA52141_II0802.

[Entner-Doudoroff pathway, glucose-6P => glyceraldehyde-3P + pyruvate (module M00008, complete in this genome)]
1) beta-D-Glucose 6-phosphate <=> D-Glucono-1,5-lactone 6-phosphate. Reaction R02736 (BCA52141_II0097), as in step 1 of module M00004.
2) D-Glucono-1,5-lactone 6-phosphate <=> 6-Phospho-D-gluconate. Reaction R02035 (BCA52141_II0094), as in step 2 of module M00004.
3) 6-Phospho-D-gluconate <=> 2-Dehydro-3-deoxy-6-phospho-D-gluconate. 6-Phospho-D-gluconate <=> 2-Dehydro-3-deoxy-6-phospho-D-gluconate + H2O (R02036, EC 4.2.1.12). Catalysed by phosphogluconate dehydratase: BCA52141_II0093.
4) 2-Dehydro-3-deoxy-6-phospho-D-gluconate <=> D-Glyceraldehyde 3-phosphate + Pyruvate (R05605, EC 4.1.2.14). Catalysed by 2-dehydro-3-deoxyphosphogluconate aldolase / (4S)-4-hydroxy-2-oxoglutarate aldolase: BCA52141_II1105.

[Assimilatory sulfate reduction, sulfate => H2S (module M00176, complete in this genome)]
1) Sulfate <=> Adenylyl sulfate. ATP + Sulfate <=> Diphosphate + Adenylyl sulfate (R00529, EC 2.7.7.4). Catalysed by bifunctional enzyme CysN/CysC: BCA52141_I1379; sulfate adenylyltransferase subunit 2: BCA52141_I1380.
2) Adenylyl sulfate <=> 3'-Phosphoadenylyl sulfate. ATP + Adenylyl sulfate <=> ADP + 3'-Phosphoadenylyl sulfate (R00509, EC 2.7.1.25). Catalysed by bifunctional enzyme CysN/CysC: BCA52141_I1379.
3) 3'-Phosphoadenylyl sulfate <=> Sulfite. Thioredoxin + 3'-Phosphoadenylyl sulfate <=> Thioredoxin disulfide + Sulfite + Adenosine 3',5'-bisphosphate (R02021, EC 1.8.4.8). Catalysed by phosphoadenosine phosphosulfate reductase: BCA52141_I1398.
4) Sulfite <=> Hydrogen sulfide. Hydrogen sulfide + 3 NADP+ + 3 H2O <=> Sulfite + 3 NADPH + 3 H+ (R00858, EC 1.8.1.2). Catalysed by sulfite reductase (NADPH) flavoprotein alpha-component: BCA52141_II0868; sulfite reductase (NADPH) hemoprotein beta-component: BCA52141_I1400.

[CAM (Crassulacean acid metabolism), light (module M00169, complete in this genome)]
1) (S)-Malate <=> Pyruvate + CO2. (S)-Malate + NADP+ <=> Pyruvate + CO2 + NADPH + H+ (R00216, EC 1.1.1.40). Catalysed by malate dehydrogenase (oxaloacetate-decarboxylating)(NADP+): BCA52141_I0102, BCA52141_I1457, BCA52141_I1458.
2) Pyruvate <=> Phosphoenolpyruvate. ATP + Pyruvate + Orthophosphate <=> AMP + Phosphoenolpyruvate + Diphosphate (R00206, EC 2.7.9.1). Catalysed by pyruvate, orthophosphate dikinase: BCA52141_I0887.

[Reductive pentose phosphate cycle (Calvin cycle) (module M00165, partly present)]
1) CO2 + D-Ribulose 1,5-bisphosphate <=> 3-Phospho-D-glycerate. Reaction R00024. No gene is listed for this step.
2) 3-Phospho-D-glycerate <=> 3-Phospho-D-glyceroyl phosphate. ATP + 3-Phospho-D-glycerate <=> ADP + 3-Phospho-D-glyceroyl phosphate (R01512, EC 2.7.2.3). Catalysed by phosphoglycerate kinase: BCA52141_I2429.
3) 3-Phospho-D-glyceroyl phosphate <=> D-Glyceraldehyde 3-phosphate. D-Glyceraldehyde 3-phosphate + Orthophosphate + NAD+ <=> 3-Phospho-D-glyceroyl phosphate + NADH + H+ (R01061, EC 1.2.1.12). Catalysed by glyceraldehyde 3-phosphate dehydrogenase (phosphorylating): BCA52141_I2430.
4) D-Glyceraldehyde 3-phosphate <=> Glycerone phosphate (R01015, EC 5.3.1.1). Catalysed by triosephosphate isomerase (TIM): BCA52141_I3358.
5) D-Glyceraldehyde 3-phosphate + Glycerone phosphate <=> D-Fructose 1,6-bisphosphate. D-Fructose 1,6-bisphosphate <=> Glycerone phosphate + D-Glyceraldehyde 3-phosphate (R01068, EC 4.1.2.13). Catalysed by fructose-bisphosphate aldolase, class II: BCA52141_II1811.
6) D-Fructose 1,6-bisphosphate <=> D-Fructose 6-phosphate. D-Fructose 1,6-bisphosphate + H2O <=> D-Fructose 6-phosphate + Orthophosphate (R00762, EC 3.1.3.11). Catalysed by fructose-1,6-bisphosphatase I: BCA52141_II1810; fructose-1,6-bisphosphatase II / sedoheptulose-1,7-bisphosphatase: BCA52141_I3150.
7) D-Fructose 6-phosphate + D-Glyceraldehyde 3-phosphate <=> D-Erythrose 4-phosphate + D-Xylulose 5-phosphate. Reaction R01067 (BCA52141_I2433), as in step 8 of module M00004.
8) D-Erythrose 4-phosphate + Glycerone phosphate <=> Sedoheptulose 1,7-bisphosphate. Sedoheptulose 1,7-bisphosphate <=> Glycerone phosphate + D-Erythrose 4-phosphate (R01829, EC 4.1.2.13). Catalysed by fructose-bisphosphate aldolase, class II: BCA52141_II1811.
9) From the product of step 7: D-Erythrose 4-phosphate + D-Fructose 6-phosphate <=> Sedoheptulose 7-phosphate + D-Glyceraldehyde 3-phosphate. Reaction R08575 (BCA52141_I2314), as in step 7 of module M00004.
10) From the product of step 8: Sedoheptulose 1,7-bisphosphate <=> Sedoheptulose 7-phosphate. Sedoheptulose 1,7-bisphosphate + H2O <=> Sedoheptulose 7-phosphate + Orthophosphate (R01845, EC 3.1.3.11, 3.1.3.37). Catalysed by fructose-1,6-bisphosphatase II / sedoheptulose-1,7-bisphosphatase: BCA52141_I3150.
11) Sedoheptulose 7-phosphate + D-Glyceraldehyde 3-phosphate <=> D-Ribose 5-phosphate + D-Xylulose 5-phosphate. Reaction R01641 (BCA52141_I2433), as in step 6 of module M00004.
12) D-Ribose 5-phosphate <=> D-Ribulose 5-phosphate. Reaction R01056 (BCA52141_I0115), as in step 5 of module M00004.
13) From the product of step 11: D-Xylulose 5-phosphate <=> D-Ribulose 5-phosphate. Reaction R01529 (BCA52141_I0367), as in step 4 of module M00004.
14) D-Ribulose 5-phosphate <=> D-Ribulose 1,5-bisphosphate. Reaction R01523. No gene is listed for this step.

[Reductive citrate cycle (Arnon-Buchanan cycle) (module M00173, partly present)]
1) Acetyl-CoA <=> Pyruvate. Reaction R01196 or R10866. No gene is listed for this step.
2) Pyruvate <=> Phosphoenolpyruvate. Reaction R00206 (BCA52141_I0887), as in step 2 of module M00169.
3) Phosphoenolpyruvate <=> Oxaloacetate. Reaction R00345. No gene is listed for this step.
* Alternative to steps 2-3: Pyruvate <=> Oxaloacetate. ATP + Pyruvate + HCO3- <=> ADP + Orthophosphate + Oxaloacetate (R00344, EC 6.4.1.1). Catalysed by pyruvate carboxylase: BCA52141_I2353.
4) Oxaloacetate <=> (S)-Malate. (S)-Malate + NAD+ <=> Oxaloacetate + NADH + H+ (R00342, EC 1.1.1.37). Catalysed by malate dehydrogenase: BCA52141_I2119.
5) (S)-Malate <=> Fumarate. (S)-Malate <=> Fumarate + H2O (R01082, EC 4.2.1.2). Catalysed by fumarate hydratase, class I: BCA52141_I0186; fumarate hydratase, class II: BCA52141_II0939.
6) Fumarate <=> Succinate. Quinone + Succinate <=> Hydroquinone + Fumarate (R02164, EC 1.3.5.1). Catalysed by succinate dehydrogenase flavoprotein subunit: BCA52141_I2162; succinate dehydrogenase iron-sulfur subunit: BCA52141_I2164; succinate dehydrogenase cytochrome b subunit: BCA52141_I2159; succinate dehydrogenase membrane anchor subunit: BCA52141_I2160.
7) Succinate <=> Succinyl-CoA. ATP + Succinate + CoA <=> ADP + Orthophosphate + Succinyl-CoA (R00405, EC 6.2.1.5). Catalysed by succinyl-CoA synthetase alpha subunit: BCA52141_I2122; succinyl-CoA synthetase beta subunit: BCA52141_I2121.
8) Succinyl-CoA <=> 2-Oxoglutarate. Reaction R01197. No gene is listed for this step.
9) 2-Oxoglutarate <=> Isocitrate. Isocitrate + NADP+ <=> 2-Oxoglutarate + CO2 + NADPH + H+ (R00267, EC 1.1.1.42). Catalysed by isocitrate dehydrogenase: BCA52141_I3263.
10) Isocitrate <=> cis-Aconitate. Isocitrate <=> cis-Aconitate + H2O (R01900, EC 4.2.1.3). Catalysed by aconitate hydratase: BCA52141_I1548.
11) cis-Aconitate <=> Citrate. Citrate <=> cis-Aconitate + H2O (R01325, EC 4.2.1.3). Catalysed by aconitate hydratase: BCA52141_I1548.
12) Citrate <=> (3S)-Citryl-CoA. Reaction R01322. No gene is listed for this step.
13) (3S)-Citryl-CoA <=> Oxaloacetate + Acetyl-CoA. Reaction R00354. No gene is listed for this step.

[Galacturonate degradation, bacteria, galacturonate => pyruvate + glyceraldehyde-3P (module M00631, partly present)]
1) D-Galacturonate <=> D-Tagaturonate (R01983, EC 5.3.1.12). Catalysed by glucuronate isomerase: BCA52141_II0046.
2) D-Tagaturonate <=> D-Altronate. Reaction R02555. No gene is listed for this step.
3) D-Altronate <=> 2-Dehydro-3-deoxy-D-gluconate. Reaction R01540. No gene is listed for this step.
4) 2-Dehydro-3-deoxy-D-gluconate <=> 2-Dehydro-3-deoxy-6-phospho-D-gluconate. ATP + 2-Dehydro-3-deoxy-D-gluconate <=> ADP + 2-Dehydro-3-deoxy-6-phospho-D-gluconate (R01541, EC 2.7.1.45). Catalysed by 2-dehydro-3-deoxygluconokinase: BCA52141_I0353.
5) 2-Dehydro-3-deoxy-6-phospho-D-gluconate <=> Pyruvate + D-Glyceraldehyde 3-phosphate. Reaction R05605 (BCA52141_II1105), as in step 4 of module M00008.

[Further reactions]
* Acetyl-CoA <=> Malonyl-CoA. ATP + Acetyl-CoA + HCO3- <=> ADP + Orthophosphate + Malonyl-CoA (R00742, EC 6.4.1.2). Catalysed by acetyl-CoA carboxylase, biotin carboxylase subunit: BCA52141_I0279; acetyl-CoA carboxylase carboxyl transferase subunit alpha: BCA52141_I1958, BCA52141_I3279; acetyl-CoA carboxylase carboxyl transferase subunit beta: BCA52141_I1829; acetyl-CoA carboxylase biotin carboxyl carrier protein: BCA52141_I0277.
* 3-Hydroxypropionyl-CoA <=> Propenoyl-CoA. 3-Hydroxypropionyl-CoA <=> Propenoyl-CoA + H2O (R03045, EC 4.2.1.17). Catalysed by enoyl-CoA hydratase: BCA52141_I1702, BCA52141_II0889, BCA52141_II1441; 3-hydroxyacyl-CoA dehydrogenase / enoyl-CoA hydratase / 3-hydroxybutyryl-CoA epimerase: BCA52141_II0074.
* Propanoyl-CoA <=> (S)-Methylmalonyl-CoA. ATP + Propanoyl-CoA + HCO3- <=> ADP + Orthophosphate + (S)-Methylmalonyl-CoA (R01859, EC 6.4.1.3). Catalysed by propionyl-CoA carboxylase alpha subunit: BCA52141_I3277.
* (S)-Methylmalonyl-CoA <=> (R)-Methylmalonyl-CoA. (R)-Methylmalonyl-CoA <=> (S)-Methylmalonyl-CoA (R02765, EC 5.1.99.1). Catalysed by methylmalonyl-CoA/ethylmalonyl-CoA epimerase: BCA52141_I0419.
* (R)-Methylmalonyl-CoA <=> Succinyl-CoA (R00833, EC 5.4.99.2). Catalysed by methylmalonyl-CoA mutase: BCA52141_I3275.
* 3-Methylfumaryl-CoA <=> (3S)-Citramalyl-CoA. 3-Methylfumaryl-CoA + H2O <=> (3S)-Citramalyl-CoA (R09282, EC 4.2.1.153). Catalysed by 3-methylfumaryl-CoA hydratase: BCA52141_II0977.
* Crotonoyl-CoA <=> (S)-3-Hydroxybutanoyl-CoA. (S)-3-Hydroxybutanoyl-CoA <=> Crotonoyl-CoA + H2O (R03026, EC 4.2.1.17). Catalysed by enoyl-CoA hydratase: BCA52141_I1702, BCA52141_II0889, BCA52141_II1441; 3-hydroxyacyl-CoA dehydrogenase / enoyl-CoA hydratase / 3-hydroxybutyryl-CoA epimerase: BCA52141_II0074.
* (S)-3-Hydroxybutanoyl-CoA <=> Acetoacetyl-CoA. (S)-3-Hydroxybutanoyl-CoA + NAD+ <=> Acetoacetyl-CoA + NADH + H+ (R01975, EC 1.1.1.35). Catalysed by 3-hydroxyacyl-CoA dehydrogenase / enoyl-CoA hydratase / 3-hydroxybutyryl-CoA epimerase: BCA52141_II0074.
* Acetoacetyl-CoA <=> Acetyl-CoA. 2 Acetyl-CoA <=> CoA + Acetoacetyl-CoA (R00238, EC 2.3.1.9). Catalysed by acetyl-CoA C-acetyltransferase: BCA52141_I2367, BCA52141_II0072, BCA52141_II0551.
* Catechol <=> 2-Hydroxymuconate semialdehyde. Catechol + Oxygen <=> 2-Hydroxymuconate semialdehyde (R00816, EC 1.13.11.2). Catalysed by catechol 2,3-dioxygenase: BCA52141_I0371.
* 4-Methylcatechol <=> 2-Hydroxy-5-methyl-cis,cis-muconic semialdehyde. 4-Methylcatechol + Oxygen <=> 2-Hydroxy-5-methyl-cis,cis-muconic semialdehyde (R05295, EC 1.13.11.2). Catalysed by catechol 2,3-dioxygenase: BCA52141_I0371.
* (2S)-Ethylmalonyl-CoA <=> (2R)-Ethylmalonyl-CoA (R09979, EC 5.1.99.1). Catalysed by methylmalonyl-CoA/ethylmalonyl-CoA epimerase: BCA52141_I0419.
* Oxaloacetate + Acetyl-CoA <=> Citrate. Citrate + CoA <=> Acetyl-CoA + H2O + Oxaloacetate (R00351, EC 2.3.3.1). Catalysed by citrate synthase: BCA52141_I3342.
* Isocitrate <=> Oxalosuccinate. Isocitrate + NADP+ <=> Oxalosuccinate + NADPH + H+ (R01899, EC 1.1.1.42). Catalysed by isocitrate dehydrogenase: BCA52141_I3263.
* Oxalosuccinate <=> 2-Oxoglutarate. Oxalosuccinate <=> 2-Oxoglutarate + CO2 (R00268, EC 1.1.1.42). Catalysed by isocitrate dehydrogenase: BCA52141_I3263.
* 2-Oxoglutarate <=> L-Glutamate. L-Glutamate + NADP+ + H2O <=> 2-Oxoglutarate + Ammonia + NADPH + H+ (R00248, EC 1.4.1.13, 1.4.1.4). Catalysed by glutamate dehydrogenase (NADP+): BCA52141_I1324; glutamate synthase (NADPH) large chain: BCA52141_II1160; glutamate synthase (NADPH) small chain: BCA52141_II1158.
* 5-Oxopentanoate <=> Glutarate. 5-Oxopentanoate + NAD+ + H2O <=> Glutarate + NADH + H+ (R02401, EC 1.2.1.20). Catalysed by succinate-semialdehyde dehydrogenase / glutarate-semialdehyde dehydrogenase: BCA52141_I2567, BCA52141_II0635, BCA52141_II1460.
* (S)-2-Hydroxyglutarate <=> 2-Oxoglutarate. (S)-2-Hydroxyglutarate + Quinone <=> 2-Oxoglutarate + Hydroquinone (R12217, EC 1.1.5.13). Catalysed by (S)-2-hydroxyglutarate dehydrogenase: BCA52141_II1567.
* Glutarate <=> Glutaryl-CoA. Glutarate + Succinyl-CoA <=> Glutaryl-CoA + Succinate (R13035, EC 2.8.3.-). Catalysed by glutaryl-CoA transferase: BCA52141_II0884.
* Glutaryl-CoA <=> Crotonoyl-CoA. Glutaryl-CoA + Electron-transferring flavoprotein <=> Crotonoyl-CoA + Reduced electron-transferring flavoprotein + CO2 (R02488, EC 1.3.8.6). Catalysed by glutaryl-CoA dehydrogenase: BCA52141_I3439.
* D-Lysine <=> 6-Amino-2-oxohexanoate (R13034). Catalysed by D-lysine oxidase: BCA52141_II0283.
* Delta1-Piperideine-2-carboxylate <=> L-Pipecolate. L-Pipecolate + NADP+ <=> Delta1-Piperideine-2-carboxylate + NADPH + H+ (R02203, EC 1.5.1.21). Catalysed by delta1-piperideine-2-carboxylate reductase: BCA52141_II0857.
* L-Pipecolate <=> (S)-2,3,4,5-Tetrahydropyridine-2-carboxylate. (S)-2,3,4,5-Tetrahydropyridine-2-carboxylate <=> L-Pipecolate (R08414). Catalysed by L-pipecolate oxidase: BCA52141_II1756.
* L-2-Aminoadipate 6-semialdehyde <=> L-2-Aminoadipate (R13037). Catalysed by L-aminoadipate-semialdehyde dehydrogenase: BCA52141_II1745.
* Glycine <=> L-Serine. 5,10-Methylenetetrahydrofolate + Glycine + H2O <=> Tetrahydrofolate + L-Serine (R00945, EC 2.1.2.1). Catalysed by glycine hydroxymethyltransferase: BCA52141_I0510.
* Hydroxypyruvate <=> D-Glycerate. D-Glycerate + NAD+ <=> Hydroxypyruvate + NADH + H+ (R01388, EC 1.1.1.26, 1.1.1.81). Catalysed by glyoxylate reductase: BCA52141_I1715; glyoxylate/hydroxypyruvate reductase: BCA52141_I1692.
* D-Glycerate <=> 2-Phospho-D-glycerate. D-Glycerate + ATP <=> 2-Phospho-D-glycerate + ADP (R08572, EC 2.7.1.165). Catalysed by glycerate 2-kinase: BCA52141_I1115.
* 2-Phospho-D-glycerate <=> Phosphoenolpyruvate. 2-Phospho-D-glycerate <=> Phosphoenolpyruvate + H2O (R00658, EC 4.2.1.11). Catalysed by enolase 1/2/3: BCA52141_I3366.
* trans-Cinnamate <=> cis-3-(3-Carboxyethenyl)-3,5-cyclohexadiene-1,2-diol. trans-Cinnamate + Oxygen + NADH + H+ <=> cis-3-(3-Carboxyethenyl)-3,5-cyclohexadiene-1,2-diol + NAD+ (R06783, EC 1.14.12.19). Catalysed by 3-phenylpropionate/trans-cinnamate dioxygenase ferredoxin reductase component: BCA52141_II0179.
* 5-Carboxy-2-pentenoyl-CoA <=> (3S)-3-Hydroxyadipyl-CoA. 5-Carboxy-2-pentenoyl-CoA + H2O <=> (3S)-3-Hydroxyadipyl-CoA (R06942, EC 4.2.1.17). Catalysed by enoyl-CoA hydratase: BCA52141_I1702, BCA52141_II0889, BCA52141_II1441; 3-hydroxyacyl-CoA dehydrogenase / enoyl-CoA hydratase / 3-hydroxybutyryl-CoA epimerase: BCA52141_II0074.
* (3S)-3-Hydroxyadipyl-CoA <=> 3-Oxoadipyl-CoA. (3S)-3-Hydroxyadipyl-CoA + NAD+ <=> 3-Oxoadipyl-CoA + NADH + H+ (R06941, EC 1.1.1.157, 1.1.1.35). Catalysed by 3-hydroxybutyryl-CoA dehydrogenase: BCA52141_I2060, BCA52141_II0886, BCA52141_II1443; 3-hydroxyacyl-CoA dehydrogenase / enoyl-CoA hydratase / 3-hydroxybutyryl-CoA epimerase: BCA52141_II0074.
* 3-Oxoadipyl-CoA <=> Succinyl-CoA. Succinyl-CoA + Acetyl-CoA <=> CoA + 3-Oxoadipyl-CoA (R00829, EC 2.3.1.174). Catalysed by 3-oxoadipyl-CoA thiolase: BCA52141_II0273.
* Acetate <=> Acetyl phosphate. ATP + Acetate <=> ADP + Acetyl phosphate (R00315, EC 2.7.2.1). Catalysed by acetate kinase: BCA52141_II0656.
* Acetate <=> Acetyl-CoA. ATP + Acetate + CoA <=> AMP + Diphosphate + Acetyl-CoA (R00235, EC 6.2.1.1). Catalysed by acetyl-CoA synthetase: BCA52141_I2305, BCA52141_II0547.
* 10-Formyltetrahydrofolate <=> 5,10-Methenyltetrahydrofolate. 5,10-Methenyltetrahydrofolate + H2O <=> 10-Formyltetrahydrofolate + H+ (R01655, EC 3.5.4.9). Catalysed by methylenetetrahydrofolate dehydrogenase (NADP+) / methenyltetrahydrofolate cyclohydrolase: BCA52141_II0091.
* 5,10-Methenyltetrahydrofolate <=> 5,10-Methylenetetrahydrofolate. 5,10-Methylenetetrahydrofolate + NADP+ <=> 5,10-Methenyltetrahydrofolate + NADPH (R01220, EC 1.5.1.5). Catalysed by methylenetetrahydrofolate dehydrogenase (NADP+) / methenyltetrahydrofolate cyclohydrolase: BCA52141_II0091.
* 5,10-Methylenetetrahydrofolate <=> 5-Methyltetrahydrofolate. 5-Methyltetrahydrofolate + NAD+ <=> 5,10-Methylenetetrahydrofolate + NADH + H+ (R07168, EC 1.5.1.54). Catalysed by methylenetetrahydrofolate reductase (NADH): BCA52141_I2857.
* (2R)-3-Sulfolactate <=> 3-Sulfopyruvate. (2R)-3-Sulfolactate + NAD+ <=> 3-Sulfopyruvate + NADH + H+ (R07136, EC 1.1.1.37). Catalysed by malate dehydrogenase: BCA52141_I2119.
* L-Aspartate <=> 4-Phospho-L-aspartate. ATP + L-Aspartate <=> ADP + 4-Phospho-L-aspartate (R00480, EC 2.7.2.4). Catalysed by aspartate kinase: BCA52141_I2217.
* 4-Phospho-L-aspartate <=> L-Aspartate 4-semialdehyde. L-Aspartate 4-semialdehyde + Orthophosphate + NADP+ <=> 4-Phospho-L-aspartate + NADPH + H+ (R02291, EC 1.2.1.11). Catalysed by aspartate-semialdehyde dehydrogenase: BCA52141_II1788.
* 2-Hydroxy-5-carboxymethylmuconate semialdehyde <=> 5-Carboxymethyl-2-hydroxymuconate. 2-Hydroxy-5-carboxymethylmuconate semialdehyde + NAD+ + H2O <=> 5-Carboxymethyl-2-hydroxymuconate + NADH + H+ (R04418, EC 1.2.1.60). Catalysed by 5-carboxymethyl-2-hydroxymuconic-semialdehyde dehydrogenase: BCA52141_II1322.
* 5-Carboxymethyl-2-hydroxymuconate <=> 5-Carboxy-2-oxohept-3-enedioate (R04379, EC 5.3.3.10). Catalysed by 5-carboxymethyl-2-hydroxymuconate isomerase: BCA52141_II1319.
* 3-Oxopropanoate <=> Acetyl-CoA. 3-Oxopropanoate + CoA + NAD+ <=> Acetyl-CoA + CO2 + NADH + H+ (R00705, EC 1.2.1.18, 1.2.1.27). Catalysed by malonate-semialdehyde dehydrogenase (acetylating) / methylmalonate-semialdehyde dehydrogenase: BCA52141_I2268.
* 3-Oxopropanoate <=> Acetyl-CoA. 3-Oxopropanoate + CoA + NADP+ <=> Acetyl-CoA + CO2 + NADPH + H+ (R00706, EC 1.2.1.18). Catalysed by malonate-semialdehyde dehydrogenase (acetylating) / methylmalonate-semialdehyde dehydrogenase: BCA52141_I2268.
* Oxaloacetate <=> Phosphoenolpyruvate. ATP + Oxaloacetate <=> ADP + Phosphoenolpyruvate + CO2 (R00341, EC 4.1.1.49). Catalysed by phosphoenolpyruvate carboxykinase (ATP): BCA52141_I1860.
* 2-Oxo-2,3-dihydrofuran-5-acetate <=> 3-Oxoadipate. 2-Oxo-2,3-dihydrofuran-5-acetate + H2O <=> 3-Oxoadipate (R02991, EC 3.1.1.24). Catalysed by 3-oxoadipate enol-lactonase: BCA52141_II0262.
* 3-(Methylthio)propanoyl-CoA <=> 3-(Methylthio)acryloyl-CoA. 3-(Methylthio)propanoyl-CoA + Acceptor <=> 3-(Methylthio)acryloyl-CoA + Reduced acceptor (R11130, EC 1.3.99.41). Catalysed by 3-(methylsulfanyl)propanoyl-CoA dehydrogenase: BCA52141_I1032, BCA52141_II0070.
* Nitrate <=> Nitrite. Nitrate + Hydroquinone <=> Nitrite + Quinone + H2O (R09497, EC 1.7.5.1). Catalysed by nitrate reductase / nitrite oxidoreductase, alpha subunit: BCA52141_II0763; nitrate reductase / nitrite oxidoreductase, beta subunit: BCA52141_II0765; nitrate reductase gamma subunit: BCA52141_II0769.
* Thiosulfate <=> Tetrathionate. 2 Thiosulfate + 2 Ferricytochrome c <=> Tetrathionate + 2 Ferrocytochrome c (R00029, EC 1.8.2.2). Catalysed by thiosulfate dehydrogenase: BCA52141_II0696.
* (Z)-But-2-ene-1,2,3-tricarboxylate <=> (2S,3R)-3-Hydroxybutane-1,2,3-tricarboxylate. (2S,3R)-3-Hydroxybutane-1,2,3-tricarboxylate <=> (Z)-But-2-ene-1,2,3-tricarboxylate + H2O (R04425, EC 4.2.1.99). Catalysed by aconitate hydratase A / 2-methylisocitrate dehydratase: BCA52141_I1548.
* Acetaldehyde <=> Acetate. Acetaldehyde + NAD+ + H2O <=> Acetate + NADH + H+ (R00710, EC 1.2.1.3). Catalysed by aldehyde dehydrogenase (NAD+): BCA52141_II1550.
* Acetaldehyde <=> Acetate. Acetaldehyde + NADP+ + H2O <=> Acetate + NADPH + H+ (R00711, EC 1.2.1.-). Catalysed by aldehyde dehydrogenase: BCA52141_I1366.
* Glycolate <=> Glyoxylate. Glycolate + NADP+ <=> Glyoxylate + NADPH + H+ (R00465, EC 1.1.1.79). Catalysed by glyoxylate/hydroxypyruvate reductase: BCA52141_I1692.
* Glycolate <=> Glyoxylate. Glycolate + Oxygen <=> Glyoxylate + Hydrogen peroxide (R00475, EC 1.1.3.15). Catalysed by glycolate dehydrogenase FAD-linked subunit: BCA52141_II0964; glycolate dehydrogenase FAD-binding subunit: BCA52141_II0961; glycolate dehydrogenase iron-sulfur subunit: BCA52141_II0959.
* Glycolate <=> Glyoxylate. Glycolate + Acceptor <=> Glyoxylate + Reduced acceptor (R00476, EC 1.1.99.14). Catalysed by glycolate dehydrogenase FAD-linked subunit: BCA52141_II0964; glycolate dehydrogenase FAD-binding subunit: BCA52141_II0961; glycolate dehydrogenase iron-sulfur subunit: BCA52141_II0959.
* Glycolate <=> Glyoxylate. Glycolate + NAD+ <=> Glyoxylate + NADH + H+ (R00717, EC 1.1.1.26). Catalysed by glyoxylate reductase: BCA52141_I1715.
* Succinate <=> Succinyl-CoA. Succinyl-CoA + Acetate <=> Acetyl-CoA + Succinate (R10343, EC 2.8.3.18). Catalysed by succinyl-CoA:acetate CoA-transferase: BCA52141_I0040.
* (S)-Malate <=> Glyoxylate. (S)-Malate + CoA <=> Acetyl-CoA + H2O + Glyoxylate (R00472, EC 2.3.3.9). Catalysed by malate synthase: BCA52141_I2559.
* Pyruvate <=> Phosphoenolpyruvate. ATP + Pyruvate <=> ADP + Phosphoenolpyruvate (R00200, EC 2.7.1.40). Catalysed by pyruvate kinase: BCA52141_I2396.
* Pyruvate <=> Acetyl-CoA. Pyruvate + CoA + NAD+ <=> Acetyl-CoA + CO2 + NADH + H+ (R00209, EC 1.2.1.104). Catalysed by pyruvate dehydrogenase E1 component subunit alpha: BCA52141_I3369; pyruvate dehydrogenase E1 component subunit beta: BCA52141_I3370; dihydrolipoyl dehydrogenase: BCA52141_I2136, BCA52141_I3373, BCA52141_II0438; pyruvate dehydrogenase E2 component (dihydrolipoyllysine-residue acetyltransferase): BCA52141_I3372, BCA52141_II1185.
